Fatty Acid Degradation in an organism or community that the file does not name
Subsystem of HOT1A3_DRAM_gapfill_model_SEED_model (wosnat/HOT1A3-model), a genome-scale metabolic model of an organism or community that the file does not name. It holds 13 reactions and 13 genes.
The model file names no subsystems; reactions are grouped by the subsystem or pathway that their identifiers have in BiGG, VMH, KEGG or MetaCyc, so a group may be only a fragment of its pathway.

- 2 Acetyl-CoA => CoA + Acetoacetyl-CoA in the cytosol_0. Acetyl-CoA:acetyl-CoA C-acetyltransferase (EC 2.3.1.9), encoded by ACZ81_RS08280 or ACZ81_RS08655 or ACZ81_RS02645 or ACZ81_RS06155.
- NAD + (S)-3-Hydroxybutyryl-CoA <=> NADH + H+ + Acetoacetyl-CoA in the cytosol_0. (S)-3-Hydroxybutanoyl-CoA:NAD+ oxidoreductase (EC 1.1.1.211, 1.1.1.35), encoded by ACZ81_RS06160 or ACZ81_RS02650 or ACZ81_RS08650.
- (S)-3-Hydroxybutyryl-CoA => H2O + Crotonyl-CoA in the cytosol_0. (S)-3-Hydroxybutanoyl-CoA hydro-lyase (EC 4.2.1.-, 4.2.1.17, 4.2.1.55), encoded by ACZ81_RS06160 or ACZ81_RS02650.
- Crotonyl-CoA + FADH2 => FAD + H+ + Butyryl-CoA in the cytosol_0. Butanoyl-CoA:oxygen 2-oxidoreductase (EC 1.3.3.6, 1.3.8.1, 1.3.99.-), encoded by ACZ81_RS10835 or ACZ81_RS00445 or ACZ81_RS11295 or ACZ81_RS13940.
- FAD + H+ + Octanoyl-CoA <=> FADH2 + (2E)-Octenoyl-CoA in the cytosol_0. Octanoyl-CoA:oxygen 2-oxidoreductase (EC 1.3.3.6, 1.3.99.-, 1.3.99.13), encoded by ACZ81_RS13940 or ACZ81_RS00445 or ACZ81_RS10835 or ACZ81_RS11295.
- FAD + H+ + Lauroyl-CoA <=> FADH2 + (2E)-Dodecenoyl-CoA in the cytosol_0. Lauroyl-CoA:(acceptor) 2,3-oxidoreductase (EC 1.3.3.6, 1.3.99.-, 1.3.99.13), encoded by ACZ81_RS11295 or ACZ81_RS00445 or ACZ81_RS10835 or ACZ81_RS13940.
- FAD + H+ + Decanoyl-CoA <=> FADH2 + (2E)-Decenoyl-CoA in the cytosol_0. Decanoyl-CoA:(acceptor) 2,3-oxidoreductase (EC 1.3.3.6, 1.3.99.-, 1.3.99.13), encoded by ACZ81_RS10835 or ACZ81_RS00445 or ACZ81_RS11295 or ACZ81_RS13940.
- NAD + 1-Alcohol <=> NADH + H+ + RCHO in the cytosol_0. primary_alcohol:NAD+ oxidoreductase (EC 1.1.1.1, 1.1.1.71), encoded by ACZ81_RS15075.
- cis,cis-3,6-Dodecadienoyl-CoA <=> trans,cis-Lauro-2,6-dienoyl-CoA in the cytosol_0. cis,cis-3,6-Dodecadienoyl-CoA delta3-cis-delta2-trans-isomerase (EC 5.3.3.8), encoded by ACZ81_RS06280 or ACZ81_RS02650.
- FAD + H+ + Myristoyl-CoA <=> FADH2 + (2E)-Tetradecenoyl-CoA in the cytosol_0. Tetradecanoyl-CoA:(acceptor) 2,3-oxidoreductase (EC 1.3.3.6, 1.3.99.-, 1.3.99.13), encoded by ACZ81_RS13940 or ACZ81_RS11295 or ACZ81_RS00445 or ACZ81_RS10835.
- (S)-3-Hydroxybutyryl-CoA <=> (R)-3-Hydroxybutanoyl-CoA in the cytosol_0. (S)-3-Hydroxybutanoyl-CoA 3-epimerase (EC 5.1.2.3), encoded by ACZ81_RS06160 or ACZ81_RS02650.
- FAD + H+ + Palmitoyl-CoA <=> FADH2 + (2E)-Hexadecenoyl-CoA in the cytosol_0. Palmitoyl-CoA:oxygen 2-oxidoreductase (EC 1.3.3.6, 1.3.8.9, 1.3.99.-), encoded by ACZ81_RS13940 or ACZ81_RS11295 or ACZ81_RS00445 or ACZ81_RS10835.
- FAD + H+ + Hexanoyl-CoA <=> FADH2 + (2E)-Hexenoyl-CoA in the cytosol_0. Hexanoyl-CoA:(acceptor) 2,3-oxidoreductase (EC 1.3.3.6, 1.3.8.1, 1.3.99.-), encoded by ACZ81_RS13940 or ACZ81_RS10835 or ACZ81_RS00445 or ACZ81_RS11295.

Genes: ACZ81_RS08280, ACZ81_RS08655, ACZ81_RS02645, ACZ81_RS06155, ACZ81_RS06160, ACZ81_RS02650, ACZ81_RS13940, ACZ81_RS00445, ACZ81_RS10835, ACZ81_RS11295, ACZ81_RS08650, ACZ81_RS15075, ACZ81_RS06280